One subsystem of bsubtilis (hollowjellyfish0405/GEM-Analysis-gapseq-AlphaGEM-Zebrafish), a genome-scale metabolic model of an organism or community that the file does not name: 7 reactions and 3 genes.

- PRPP + Adenine -> PPi + H+ + AMP in the cytosol. AMP:diphosphate phospho-D-ribosyltransferase (EC 2.4.2.7), encoded by sp_O34443_O34443 or sp_P37472_P37472. KEGG R00190; MetaNetX MNXR95482.
- PRPP + HYXN -> PPi + H+ + IMP in the cytosol. IMP:diphosphate phospho-D-ribosyltransferase (EC 2.4.2.8), encoded by sp_P37472_P37472. KEGG R01132; MetaNetX MNXR100752.
- PRPP + Guanine -> PPi + H+ + GMP in the cytosol. GMP:diphosphate 5-phospho-alpha-D-ribosyltransferase (EC 2.4.2.22), encoded by sp_O34443_O34443 or sp_P37472_P37472 or sp_P42085_P42085. KEGG R01229; MetaNetX MNXR100409.
- PRPP + XAN -> PPi + H+ + XMP in the cytosol. XMP:pyrophosphate phosphoribosyltransferase (EC 2.4.2.22), encoded by sp_P37472_P37472 or sp_P42085_P42085. KEGG R02142; MetaNetX MNXR105243.
- PRPP + Mercaptopurine <-> PPi + 6-Thioinosine 5'-monophosphate in the cytosol. 6-thioinosine 5'-monophosphate:diphosphate phospho-D-ribosyltransferase (EC 2.4.2.8), encoded by sp_P37472_P37472. KEGG R08237; MetaNetX MNXR95099.
- PRPP + 6-Methylmercaptopurine -> PPi + 6-Methylthioinosine-5'-monophosphate in the cytosol. 6-methylthiopurine 5'-monophosphate ribonucleotide:diphosphate phospho-D-ribosyltransferase (EC 2.4.2.8), encoded by sp_P37472_P37472. KEGG R08238; MetaNetX MNXR111796.
- PRPP + Thioguanine <-> PPi + 6-Thioguanosine monophosphate in the cytosol. 6-thioguanosine monophosphate:diphosphate phospho-D-ribosyltransferase (EC 2.4.2.8), encoded by sp_P37472_P37472. KEGG R08245; MetaNetX MNXR104799.

Genes: sp_O34443_O34443, sp_P37472_P37472, sp_P42085_P42085

Subsystem: guanine and guanosine salvage II